One subsystem of Generated by homology with MetaCyc database (JunGeng/Microbiota-D3), a genome-scale metabolic model of an organism or community that the file does not name: 4 reactions and 6 genes.

1. 2,3-bisphosphoglycerate-independent phosphoglycerate mutase;2,3-bisphosphoglycerate-dependent phosphoglycerate mutase;cofactor-independent phosphoglycerate mutase, EC 5.4.2.12
   2-phospho-D-glycerate ⇌ 3-phospho-D-glycerate  (system)
   Genes: WP_002569861.1 or WP_002574027.1 or WP_002574364.1

2. enolase;phosphoglycerate enolase;phosphopyruvate hydratase, EC 4.2.1.11
   2-phospho-D-glycerate ⇌ phosphoenolpyruvate + H2O  (system)
   Genes: WP_002575625.1

3. pyruvate kinase, EC 2.7.1.40
   ADP + phosphoenolpyruvate + H+ → ATP + pyruvate  (system)
   Genes: WP_002567945.1

4. pyruvate dehydrogenase
   CoA + NAD+ + pyruvate → acetyl-CoA + CO2 + NADH  (system)
   Genes: WP_002577673.1

Genes: WP_002569861.1, WP_002574027.1, WP_002574364.1, WP_002575625.1, WP_002577673.1, WP_002567945.1

Subsystem: photosynthetic 3-hydroxybutanoate biosynthesis (engineered)